AGORA2 Bacteroides intestinalis KLE1704: Vitamin B6 metabolism
Organism: Bacteroides intestinalis KLE1704
13 reactions and 9 genes.

1. Erythrose 4-phosphate dehydrogenase, EC 1.2.1.72
   D-Erythrose 4-phosphate + H2O + NAD+ <=> 4-Phospho-D-erythronate + 2 H+ + NADH  (cytosol)
   Genes: Bacteroides_intestinalis_KLE1704__.RAST.CDS.273

2. Erythronate 4-phosphate (4per) dehydrogenase, EC 1.1.1.290
   4-Phospho-D-erythronate + NAD+ <=> H+ + NADH + 2-Oxo-3-hydroxy-4-phosphobutanoate  (cytosol)
   Genes: Bacteroides_intestinalis_KLE1704__.RAST.CDS.4720

3. O-Phospho-4-hydroxy-L-threonine:2-oxoglutarate aminotransferase, EC 2.6.1.52
   L-glutamate + 2-Oxo-3-hydroxy-4-phosphobutanoate <=> 2-Oxoglutarate + O-Phospho-4-hydroxy-L-threonine  (cytosol)
   Genes: Bacteroides_intestinalis_KLE1704__.RAST.CDS.3015

4. 4-Hydroxy-L-threonine synthase, EC 4.2.3.1
   H2O + O-Phospho-4-hydroxy-L-threonine => 4-Hydroxy-L-threonine + phosphate  (cytosol)
   Genes: Bacteroides_intestinalis_KLE1704__.RAST.CDS.4346

5. NAD-dependent threonine 4-phosphate dehydrogenase, EC 1.1.1.262
   NAD+ + O-Phospho-4-hydroxy-L-threonine <=> 2-Amino-3-oxo-4-phosphonooxybutyrate + H+ + NADH  (cytosol)
   Genes: Bacteroides_intestinalis_KLE1704__.RAST.CDS.4065

6. pyridoxine 5-phosphate synthase, EC 2.6.99.2
   3-Amino-2-oxopropyl phosphate + 1-deoxy-D-xylulose 5-phosphate => 2 H2O + H+ + Pyridoxine 5-phosphate + phosphate  (cytosol)
   Genes: Bacteroides_intestinalis_KLE1704__.RAST.CDS.666

7. Pyridoxine 5-Phosphate Oxidase, EC 1.4.3.5
   O2 + Pyridoxine 5-phosphate => Hydrogen peroxide + Pyridoxal 5-phosphate  (cytosol)
   Genes: Bacteroides_intestinalis_KLE1704__.RAST.CDS.22

8. pyridoxine 5-phosphate oxidase (anaerboic, EC 1.4.3.5
   NAD+ + Pyridoxine 5-phosphate => H+ + NADH + Pyridoxal 5-phosphate  (cytosol)

9. Pyridoxine biosynthesis glutamine amidotransferase, EC 2.4.2.-
   Glyceraldehyde 3-phosphate + L-glutamine + D-ribulose 5-phosphate(2-) => L-glutamate + 3 H2O + H+ + phosphate + Pyridoxal 5-phosphate  (cytosol)

10. Pyridoxamine Kinase, EC 2.7.1.35
   ATP + Pyridoxamine => ADP + H+ + Pyridoxamine 5-phosphate  (cytosol)
   Genes: Bacteroides_intestinalis_KLE1704__.RAST.CDS.4163 or Bacteroides_intestinalis_KLE1704__.RAST.CDS.93

11. Pyridoxamine 5-Phosphate Oxidase, EC 1.4.3.5
   H2O + O2 + Pyridoxamine 5-phosphate => Hydrogen peroxide + Ammonium + Pyridoxal 5-phosphate  (cytosol)
   Genes: Bacteroides_intestinalis_KLE1704__.RAST.CDS.22

12. Pyridoxal Kinase, EC 2.7.1.35
   ATP + Pyridoxal => ADP + H+ + Pyridoxal 5-phosphate  (cytosol)
   Genes: Bacteroides_intestinalis_KLE1704__.RAST.CDS.93 or Bacteroides_intestinalis_KLE1704__.RAST.CDS.4163

13. Pyridoxine Kinase, EC 2.7.1.35
   ATP + Pyridoxine => ADP + H+ + Pyridoxine 5-phosphate  (cytosol)
   Genes: Bacteroides_intestinalis_KLE1704__.RAST.CDS.4163 or Bacteroides_intestinalis_KLE1704__.RAST.CDS.93